One subsystem of AGORA2 Bacteroides uniformis dnLKV2, a genome-scale metabolic model of Bacteroides uniformis dnLKV2, version 2.01: 9 reactions and 12 genes.

reaction | equation | compartment | EC | gene rule | PMID
N-acetylglutamate synthase | Acetyl-CoA + L-glutamate => N-acetyl-L-glutamate(2-) + Coenzyme A + proton | cytosol | 2.3.1.1 | 1235787.3.958_3.peg | -
Acetylornithine deacetylase, reversible | N(2)-acetyl-L-ornithine + Water <=> Acetate + Ornithine | cytosol | 3.5.1.14, 3.5.1.16 | 1235787.3.954_8.peg | -
L Citrulline N5 carbamoyldihydrolase | L-citrulline + Water + 2 proton <=> Carbon dioxide + Ammonium + Ornithine | cytosol | - | C801_RS12605 or C801_RS12960 or QWU49_RS13250 [WP_005825365.1] | -
Glycine Amidinotransferase, Cytosolic | L-arginine + Glycine <=> guanidinoacetic acid + Ornithine | cytosol | 2.1.4.1 | C801_RS09955 | -
ornithine carbamoyltransferase | Carbamoyl phosphate + Ornithine <=> L-citrulline + proton + hydrogenphosphate | cytosol | 2.1.3.3 | 1235787.3.924_22.peg | -
Ornithine Decarboxylase | proton + Ornithine => Carbon dioxide + Putrescine | cytosol | 4.1.1.17 | WP_016274340.1 or C801_RS12760 or C801_RS18500 | -
N-acetyl-g-glutamyl-phosphate reductase | 2-acetamido-5-oxopentanoate + Nicotinamide adenine dinucleotide phosphate + hydrogenphosphate <=> N-acetyl-L-gamma-glutamyl phosphate(3-) + proton + Nicotinamide adenine dinucleotide phosphate - reduced | cytosol | 1.2.1.38 | 1235787.3.197_5.peg | -
L-Glutamate 5-Semialdehyde Dehydratase (Spontaneous) | L-Glutamate 5-semialdehyde => 1-Pyrroline-5-carboxylate + Water + proton | cytosol | - | - | -
2-Oxoglutaramate Amidohydrolase | 2-oxoglutaramate + Water => 2-Oxoglutarate + Ammonium | cytosol | 3.5.1.111, 3.5.1.3 | C801_RS04895 | -

Subsystem: Urea cycle